AGORA2 Salmonella enterica subsp enterica serovar Poona str 2010K 2244: Terpenoid backbone biosynthesis
Organism: Salmonella enterica subsp enterica serovar Poona str 2010K 2244
19 reactions and 19 genes.

1. 1-deoxy-D-xylulose 5-phosphate synthase, EC 4.1.3.37
   Glyceraldehyde 3-phosphate + H+ + Pyruvate => CO2 + 1-deoxy-D-xylulose 5-phosphate  (cytosol)
   Genes: 1328331.3.888.peg

2. 1-deoxy-D-xylulose reductoisomerase, reversible, EC 1.1.1.267
   1-deoxy-D-xylulose 5-phosphate + H+ + NADPH <=> 2-C-methyl-D-erythritol 4-phosphate + NADP+  (cytosol)
   Genes: L095_RS0110950 or WP_023229589.1

3. 2-C-methyl-D-erythritol 4-phosphate cytidylyltransferase, EC 2.7.7.60
   2-C-methyl-D-erythritol 4-phosphate + CTP + H+ => 4-(cytidine 5-diphospho)-2-C-methyl-D-erythritol + Diphosphate  (cytosol)
   Genes: L095_RS0103735 or WP_000741649.1

4. 4-(cytidine 5-diphospho)-2-C-methyl-D-erythritol kinase, EC 2.7.1.148
   4-(cytidine 5-diphospho)-2-C-methyl-D-erythritol + ATP => 2-phospho-4-(cytidine 5-diphospho)-2-C-methyl-D-erythritol + ADP + H+  (cytosol)
   Genes: L095_RS0114485

5. 2-C-methyl-D-erythritol 2,4-cyclodiphosphate synthase, EC 4.6.1.12
   2-phospho-4-(cytidine 5-diphospho)-2-C-methyl-D-erythritol => 2-C-methyl-D-erythritol 2,4-cyclodiphosphate + CMP  (cytosol)
   Genes: L095_RS0103740 or WP_001219244.1

6. 2C-methyl-D-erythritol 2,4 cyclodiphosphate dehydratase, EC 1.17.7.1
   2-C-methyl-D-erythritol 2,4-cyclodiphosphate + NADH => 1-hydroxy-2-methyl-2-(E)-butenyl 4-diphosphate + H2O + NAD+  (cytosol)
   Genes: L095_RS0108945

7. 1-hydroxy-2-methyl-2-(E)-butenyl 4-diphosphate reductase (dmpp), EC 1.17.1.2
   1-hydroxy-2-methyl-2-(E)-butenyl 4-diphosphate + H+ + NADH => Dimethylallyl diphosphate + H2O + NAD+  (cytosol)
   Genes: L095_RS0116170 or WP_001166421.1

8. Dimethylallyl-diphosphate:aspulvinone-E dimethylallyltransferase
   Aspulvinone E + 2 Dimethylallyl diphosphate <=> Aspulvinone H + 2 Diphosphate  (cytosol)
   Genes: L095_RS0121600

9. 4-hydroxy-3-methylbut-2-enyl diphosphate reductase (NADP), reversible, EC 1.17.1.2
   1-hydroxy-2-methyl-2-(E)-butenyl 4-diphosphate + H+ + NADPH <=> Dimethylallyl diphosphate + H2O + NADP+  (cytosol)
   Genes: WP_001166421.1 or L095_RS0116170

10. dimethylallyl-diphosphate:leachianone-G 2-dimethylallyltransferase
   Dimethylallyl diphosphate + Leachianone G <=> Diphosphate + Sophoraflavanone G  (cytosol)
   Genes: WP_023213548.1 or L095_RS0106775

11. dimethylallyl-diphosphate:naringenin 8-dimethylallyltransferase
   Dimethylallyl diphosphate + Naringenin <=> Flavaprenin + Diphosphate  (cytosol)
   Genes: L095_RS0102495 or WP_000139639.1

12. 1-hydroxy-2-methyl-2-(E)-butenyl 4-diphosphate reductase (ipdp), EC 1.17.1.2
   1-hydroxy-2-methyl-2-(E)-butenyl 4-diphosphate + H+ + NADH => H2O + Isopentenyl diphosphate + NAD+  (cytosol)
   Genes: WP_001166421.1 or L095_RS0116170

13. geranylgeranyltranstransferase, EC 2.5.1.81
   2-trans,6-trans,10-trans-geranylgeranyl diphosphate(3-) + Isopentenyl diphosphate => all-trans-Pentaprenyl diphosphate + Diphosphate  (cytosol)
   Genes: WP_001047353.1 or L095_RS0122590

14. trans-pentaprenyltranstransferase, EC 2.5.1.90
   Isopentenyl diphosphate + all-trans-Pentaprenyl diphosphate => all-trans-Hexaprenyl diphosphate + Diphosphate  (cytosol)
   Genes: WP_001047353.1 or L095_RS0122590

15. trans-hexaprenyltranstransferase, EC 2.5.1.30
   all-trans-Hexaprenyl diphosphate + Isopentenyl diphosphate => all-trans-Heptaprenyl diphosphate + Diphosphate  (cytosol)
   Genes: WP_001047353.1 or L095_RS0122590

16. all-trans-Heptaprenyltransferase, EC 2.5.1.90
   all-trans-Heptaprenyl diphosphate + Isopentenyl diphosphate => all-trans-Octaprenyl diphosphate + Diphosphate  (cytosol)
   Genes: L095_RS0122590 or WP_001047353.1

17. isopentenyl-diphosphateNAD(P)+ oxidoreductase, EC 1.17.1.2
   1-hydroxy-2-methyl-2-(E)-butenyl 4-diphosphate + H+ + NADPH => H2O + Isopentenyl diphosphate + NADP+  (cytosol)
   Genes: L095_RS0116170 or WP_001166421.1

18. S-prenyl-L-cysteine:oxygen oxidoreductase
   H2O + O2 + Prenyl-L-cysteine => L-cysteine + Hydrogen peroxide + Prenal  (cytosol)
   Genes: WP_001609846.1

19. solanesyl-diphosphate:4-hydroxybenzoate nonaprenyltransferase
   4-hydroxybenzoate + all-trans-Nonaprenyl diphosphate; solanesyl diphosphate <=> Nonaprenyl-4-hydroxybenzoate + Diphosphate  (cytosol)
   Genes: L095_RS0121600

Genes: L095_RS0114485, L095_RS0121600, L095_RS0116170, WP_001166421.1, L095_RS0110950, WP_023229589.1, 1328331.3.888.peg, WP_001047353.1, L095_RS0122590, WP_023213548.1, L095_RS0106775, L095_RS0108945, L095_RS0103740, WP_001219244.1, L095_RS0103735, WP_000741649.1, L095_RS0102495, WP_000139639.1, WP_001609846.1